One subsystem of filtered-Reactions.tbl (DriesClose/Validation-PaRMMoSaHN), a genome-scale metabolic model of an organism or community that the file does not name: 5 reactions and 5 genes.

1. hydrogen-carbonate:L-glutamine amido-ligase (ADP-forming, carbamate-phosphorylating), EC 6.3.5.5, 2.7.2.9
   H2O + 2 ATP + L-Glutamine + H2CO3 -> 2 H+ + 2 ADP + Phosphate + L-Glutamate + Carbamoylphosphate  (cytosol)
   Genes: (BPNJPA_10590 or BPNJPA_13435) and BPNJPA_10595

2. Carbamoyl-phosphate:L-aspartate carbamoyltransferase, EC 2.1.3.2
   Carbamoylphosphate + L-Aspartate <-> H+ + Phosphate + N-Carbamoyl-L-aspartate  (cytosol)
   Genes: BPNJPA_08480

3. (S)-Dihydroorotate amidohydrolase, EC 3.5.2.3
   H2O + S-Dihydroorotate <-> H+ + N-Carbamoyl-L-aspartate  (cytosol)
   Genes: BPNJPA_00520

4. rxn07456, EC 6.3.5.5, 2.7.2.9
   NH3 + 2 ATP + H2CO3 -> 2 H+ + 2 ADP + Phosphate + Carbamoylphosphate  (cytosol)
   Genes: (BPNJPA_10590 or BPNJPA_13435) and BPNJPA_10595

5. (S)-dihydroorotate:quinone oxidoreductase, EC 1.3.98.1, 1.3.3.1
   S-Dihydroorotate + Ubiquinone-8 -> Orotate + Ubiquinol-8  (cytosol)

Genes: BPNJPA_10590, BPNJPA_13435, BPNJPA_10595, BPNJPA_08480, BPNJPA_00520

Subsystem: UMP biosynthesis I